One subsystem of B_thetaiotaomicron_VPI5482 (cumbof/muODE), a genome-scale metabolic model of an organism or community that the file does not name: 8 reactions and 9 genes.

- H2O + L-Asparagine -> NH3 + L-Aspartate in the cytosol. L-Asparagine amidohydrolase (EC 3.5.1.38, 3.5.1.1), encoded by NC_004663_1_1416. KEGG R00485; MetaNetX MNXR96056.
- L-Aspartate -> NH3 + Fumarate in the cytosol. L-Aspartate ammonia-lyase (EC 4.3.1.1), encoded by NC_004663_1_1416 or NC_004663_1_2812. KEGG R00490; MetaNetX MNXR96099.
- H2O + D-Glutamine -> NH3 + D-Glutamate in the cytosol. D-Glutamine amidohydrolase (EC 3.5.1.38, 3.5.1.1), encoded by NC_004663_1_1416. KEGG R01579; MetaNetX MNXR107063.
- ATP + NH3 + Undecaprenyl-diphospho-N-acetylmuramoyl-(N-acetylglucosamine)-L-alanyl-D-glutamyl-L-lysyl-D-alanyl-D-alanine -> H+ + ADP + Phosphate + Undecaprenyl-diphospho-N-acetylmuramoyl-(N-acetylglucosamine)-L-alanyl-D-glutaminyl-L-lysyl-D-alanyl-D-alanine in the cytosol. glutamine synthetase, putative (EC 6.3.1.2), encoded by NC_004663_1_4453 or NC_004663_1_551.
- ATP + NH3 + Undecaprenyl-diphospho-N-acetylmuramoyl--N-acetylglucosamine-L-ala-D-glu-meso-2-6-diaminopimeloyl-D-ala-D-ala -> H+ + ADP + Phosphate + Undecaprenyl-diphospho-N-acetylmuramoyl-(N-acetylglucosamine)-L-alanyl-D-glutaminyl-meso-2,6-diaminopimeloyl-D-alanyl-D-alanine in the cytosol. glutamine synthetase, putative (EC 6.3.1.2), encoded by NC_004663_1_4453 or NC_004663_1_551.
- H2O + NADP + L-Glutamate <-> H+ + NADPH + 2-Oxoglutarate + NH3 in the cytosol. L-Glutamate:NADP+ oxidoreductase (deaminating) (EC 1.4.1.3, 1.4.1.4), encoded by ((NC_004663_1_4424 or NC_004663_1_561) and NC_004663_1_562) or NC_004663_1_2019 or NC_004663_1_2022. KEGG R00248; MetaNetX MNXR100086.
- ATP + L-Glutamate + NH3 -> H+ + ADP + Phosphate + L-Glutamine in the cytosol. L-Glutamate:ammonia ligase (ADP-forming) (EC 6.3.1.2), encoded by NC_004663_1_4453 or NC_004663_1_551. KEGG R00253; MetaNetX MNXR100024.
- H2O + L-Glutamine -> L-Glutamate + NH3 in the cytosol. L-Glutamine amidohydrolase (EC 3.5.1.38, 3.5.1.1), encoded by NC_004663_1_1416. KEGG R00256; MetaNetX MNXR100030.

Genes: NC_004663_1_4424, NC_004663_1_561, NC_004663_1_562, NC_004663_1_2019, NC_004663_1_2022, NC_004663_1_4453, NC_004663_1_551, NC_004663_1_1416, NC_004663_1_2812

Subsystem: ammonia assimilation cycle III